Carbon metabolism - Pseudomonas nanhaiensis
KEGG pathway pnn01200
Organism: Pseudomonas nanhaiensis (Prokaryotes > Bacteria > other Gammaproteobacteria > Halopseudomonas)
The steps and any description are KEGG's general ones. This genome's genes are matched to them by orthology.
Only part of this genome's gene assignments is listed here.
Class: Pathway map

[Glycolysis (Embden-Meyerhof pathway), glucose => pyruvate (module M00001, complete in this genome)]
1) alpha-D-Glucose => alpha-D-Glucose 6-phosphate. Polyphosphate + alpha-D-Glucose <=> Polyphosphate + alpha-D-Glucose 6-phosphate (R02189, EC 2.7.1.63). Catalysed by polyphosphate glucokinase: KEM63_11235.
2) alpha-D-Glucose 6-phosphate <=> D-Fructose 6-phosphate (R13199, EC 5.3.1.9). Catalysed by glucose-6-phosphate isomerase: pgi (KEM63_05780).
3) D-Fructose 6-phosphate => D-Fructose 1,6-bisphosphate. ATP + D-Fructose 6-phosphate <=> ADP + D-Fructose 1,6-bisphosphate (R00756, EC 2.7.1.11). Catalysed by ATP-dependent phosphofructokinase / diphosphate-dependent phosphofructokinase: KEM63_04075.
4) D-Fructose 1,6-bisphosphate <=> Glycerone phosphate + D-Glyceraldehyde 3-phosphate (R01068, EC 4.1.2.13). Catalysed by fructose-bisphosphate aldolase, class II: fba (KEM63_02085).
5) Glycerone phosphate <=> D-Glyceraldehyde 3-phosphate. D-Glyceraldehyde 3-phosphate <=> Glycerone phosphate (R01015, EC 5.3.1.1). Catalysed by triosephosphate isomerase (TIM): tpiA (KEM63_14505).
6) D-Glyceraldehyde 3-phosphate <=> 3-Phospho-D-glyceroyl phosphate. D-Glyceraldehyde 3-phosphate + Orthophosphate + NAD+ <=> 3-Phospho-D-glyceroyl phosphate + NADH + H+ (R01061, EC 1.2.1.12). Catalysed by glyceraldehyde 3-phosphate dehydrogenase (phosphorylating): KEM63_09055.
7) 3-Phospho-D-glyceroyl phosphate <=> 3-Phospho-D-glycerate. ATP + 3-Phospho-D-glycerate <=> ADP + 3-Phospho-D-glyceroyl phosphate (R01512, EC 2.7.2.3). Catalysed by phosphoglycerate kinase: KEM63_02080.
8) 3-Phospho-D-glycerate <=> 2-Phospho-D-glycerate. 2-Phospho-D-glycerate <=> 3-Phospho-D-glycerate (R01518, EC 5.4.2.12). Catalysed by 2,3-bisphosphoglycerate-independent phosphoglycerate mutase: gpmI (KEM63_01070).
9) 2-Phospho-D-glycerate <=> Phosphoenolpyruvate. 2-Phospho-D-glycerate <=> Phosphoenolpyruvate + H2O (R00658, EC 4.2.1.11). Catalysed by enolase 1/2/3: eno (KEM63_12755).
10) Phosphoenolpyruvate => Pyruvate. ATP + Pyruvate <=> ADP + Phosphoenolpyruvate (R00200, EC 2.7.1.40). Catalysed by pyruvate kinase: pyk (KEM63_04915).

[Citrate cycle (TCA cycle, Krebs cycle) (module M00009, complete in this genome)]
1) Acetyl-CoA + Oxaloacetate <=> Citrate. Citrate + CoA <=> Acetyl-CoA + H2O + Oxaloacetate (R00351, EC 2.3.3.1, 2.3.3.5). Catalysed by citrate synthase: gltA (KEM63_06050); 2-methylcitrate synthase: prpC (KEM63_09375).
2) Citrate => Isocitrate. Citrate <=> cis-Aconitate + H2O (R01325, EC 4.2.1.3). Catalysed by aconitate hydratase 2 / 2-methylisocitrate dehydratase: acnB (KEM63_08635); aconitate hydratase A / 2-methylisocitrate dehydratase: acnA (KEM63_05805). Then: Isocitrate <=> cis-Aconitate + H2O (R01900, EC 4.2.1.3). Catalysed by aconitate hydratase 2 / 2-methylisocitrate dehydratase: acnB; aconitate hydratase A / 2-methylisocitrate dehydratase: acnA. Alternatively: Citrate <=> Isocitrate (R01324, EC 4.2.1.3). Catalysed by aconitate hydratase 2 / 2-methylisocitrate dehydratase: acnB; aconitate hydratase A / 2-methylisocitrate dehydratase: acnA.
3) Isocitrate => 2-Oxoglutarate. Isocitrate + NADP+ <=> Oxalosuccinate + NADPH + H+ (R01899, EC 1.1.1.42). Catalysed by isocitrate dehydrogenase: icd (KEM63_08010). Then: Oxalosuccinate <=> 2-Oxoglutarate + CO2 (R00268, EC 1.1.1.42). Catalysed by isocitrate dehydrogenase: icd. Alternatively: Isocitrate + NADP+ <=> 2-Oxoglutarate + CO2 + NADPH + H+ (R00267, EC 1.1.1.42). Catalysed by isocitrate dehydrogenase: icd.
4) 2-Oxoglutarate + Enzyme N6-(lipoyl)lysine => [Dihydrolipoyllysine-residue succinyltransferase] S-succinyldihydrolipoyllysine. 2-Oxoglutarate + Thiamin diphosphate <=> 3-Carboxy-1-hydroxypropyl-ThPP + CO2 (R00621, EC 1.2.4.2). Catalysed by 2-oxoglutarate dehydrogenase E1 component: KEM63_06075. Then: 3-Carboxy-1-hydroxypropyl-ThPP + Enzyme N6-(lipoyl)lysine <=> [Dihydrolipoyllysine-residue succinyltransferase] S-succinyldihydrolipoyllysine + Thiamin diphosphate (R03316, EC 1.2.4.2). Catalysed by 2-oxoglutarate dehydrogenase E1 component: KEM63_06075. Alternatively: 2-Oxoglutarate + Enzyme N6-(lipoyl)lysine <=> [Dihydrolipoyllysine-residue succinyltransferase] S-succinyldihydrolipoyllysine + CO2 (R01700, EC 1.2.4.2). Catalysed by 2-oxoglutarate dehydrogenase E1 component: KEM63_06075.
5) [Dihydrolipoyllysine-residue succinyltransferase] S-succinyldihydrolipoyllysine => Succinyl-CoA + Enzyme N6-(dihydrolipoyl)lysine. Succinyl-CoA + Enzyme N6-(dihydrolipoyl)lysine <=> CoA + [Dihydrolipoyllysine-residue succinyltransferase] S-succinyldihydrolipoyllysine (R02570, EC 2.3.1.61). Catalysed by 2-oxoglutarate dehydrogenase E2 component (dihydrolipoamide succinyltransferase): odhB (KEM63_06080).
6) Enzyme N6-(dihydrolipoyl)lysine => Enzyme N6-(lipoyl)lysine. Enzyme N6-(dihydrolipoyl)lysine + NAD+ <=> Enzyme N6-(lipoyl)lysine + NADH + H+ (R07618, EC 1.8.1.4). Catalysed by dihydrolipoyl dehydrogenase: lpdA (KEM63_06085).
7) Succinyl-CoA <=> Succinate. ATP + Succinate + CoA <=> ADP + Orthophosphate + Succinyl-CoA (R00405, EC 6.2.1.5). Catalysed by succinyl-CoA synthetase alpha subunit: sucD (KEM63_06095); succinyl-CoA synthetase beta subunit: sucC (KEM63_06090).
8) Succinate <=> Fumarate. Quinone + Succinate <=> Hydroquinone + Fumarate (R02164, EC 1.3.5.1). Catalysed by succinate dehydrogenase flavoprotein subunit: KEM63_06065; succinate dehydrogenase iron-sulfur subunit: KEM63_06070; succinate dehydrogenase cytochrome b subunit: sdhC (KEM63_06055); succinate dehydrogenase membrane anchor subunit: sdhD (KEM63_06060).
9) Fumarate <=> (S)-Malate. (S)-Malate <=> Fumarate + H2O (R01082, EC 4.2.1.2). Catalysed by fumarate hydratase, class I: KEM63_04910; fumarate hydratase, class II: fumC (KEM63_11135).
10) (S)-Malate => Oxaloacetate. (S)-Malate + Quinone <=> Oxaloacetate + Hydroquinone (R00361, EC 1.1.5.4). Catalysed by malate dehydrogenase (quinone): mqo (KEM63_03600).

[Methylcitrate cycle (module M00982, complete in this genome)]
1) Oxaloacetate + Propanoyl-CoA <=> 2-Methylcitrate. 2-Methylcitrate + CoA <=> Propanoyl-CoA + Oxaloacetate + H2O (R00931, EC 2.3.3.5). Catalysed by 2-methylcitrate synthase: prpC.
2) 2-Methylcitrate => 2-Methyl-trans-aconitate. 2-Methylcitrate <=> 2-Methyl-trans-aconitate + H2O (R11263, EC 4.2.1.117). Catalysed by 2-methylcitrate dehydratase (2-methyl-trans-aconitate forming): acnD (KEM63_09370).
3) 2-Methyl-trans-aconitate <=> (Z)-But-2-ene-1,2,3-tricarboxylate (R11264, EC 5.3.3.-). Catalysed by 2-methylaconitate isomerase: prpF (KEM63_09365).
4) (Z)-But-2-ene-1,2,3-tricarboxylate <=> (2S,3R)-3-Hydroxybutane-1,2,3-tricarboxylate. (2S,3R)-3-Hydroxybutane-1,2,3-tricarboxylate <=> (Z)-But-2-ene-1,2,3-tricarboxylate + H2O (R04425, EC 4.2.1.99). Catalysed by aconitate hydratase 2 / 2-methylisocitrate dehydratase: acnB; aconitate hydratase A / 2-methylisocitrate dehydratase: acnA.
5) (2S,3R)-3-Hydroxybutane-1,2,3-tricarboxylate <=> Succinate. (2S,3R)-3-Hydroxybutane-1,2,3-tricarboxylate <=> Pyruvate + Succinate (R00409, EC 4.1.3.30). Catalysed by isocitrate/methylisocitrate lyase: KEM63_07965; methylisocitrate lyase: prpB (KEM63_09380).
6) Succinate <=> Fumarate. Reaction R02164 (KEM63_06065, KEM63_06070, sdhC, sdhD), as in step 8 of module M00009.
7) Fumarate <=> (S)-Malate. Reaction R01082 (KEM63_04910, fumC), as in step 9 of module M00009.
8) (S)-Malate => Oxaloacetate. Reaction R00361 (mqo), as in step 10 of module M00009.

[Pentose phosphate pathway, non-oxidative phase, fructose-6P => ribose-5P (module M00007, complete in this genome)]
1) D-Fructose 6-phosphate + D-Glyceraldehyde 3-phosphate <=> D-Erythrose 4-phosphate + D-Xylulose 5-phosphate (R01067, EC 2.2.1.1). Catalysed by transketolase: tkt (KEM63_02070).
2) D-Erythrose 4-phosphate + D-Fructose 6-phosphate <=> Sedoheptulose 7-phosphate + D-Glyceraldehyde 3-phosphate. Sedoheptulose 7-phosphate + D-Glyceraldehyde 3-phosphate <=> D-Erythrose 4-phosphate + D-Fructose 6-phosphate (R08575, EC 2.2.1.2). Catalysed by transaldolase: tal (KEM63_09770).
3) Sedoheptulose 7-phosphate + D-Glyceraldehyde 3-phosphate <=> D-Ribose 5-phosphate + D-Xylulose 5-phosphate (R01641, EC 2.2.1.1). Catalysed by transketolase: tkt.
4) D-Xylulose 5-phosphate <=> D-Ribulose 5-phosphate. D-Ribulose 5-phosphate <=> D-Xylulose 5-phosphate (R01529, EC 5.1.3.1). Catalysed by ribulose-phosphate 3-epimerase: rpe (KEM63_01965).
5) D-Ribulose 5-phosphate <=> D-Ribose 5-phosphate. D-Ribose 5-phosphate <=> D-Ribulose 5-phosphate (R01056, EC 5.3.1.6). Catalysed by ribose 5-phosphate isomerase A: rpiA (KEM63_02305).

[Entner-Doudoroff pathway, glucose-6P => glyceraldehyde-3P + pyruvate (module M00008, complete in this genome)]
1) beta-D-Glucose 6-phosphate => D-Glucono-1,5-lactone 6-phosphate. beta-D-Glucose 6-phosphate + NADP+ <=> D-Glucono-1,5-lactone 6-phosphate + NADPH + H+ (R02736, EC 1.1.1.363, 1.1.1.49). Catalysed by glucose-6-phosphate 1-dehydrogenase: zwf (KEM63_16590).
2) D-Glucono-1,5-lactone 6-phosphate => 6-Phospho-D-gluconate. D-Glucono-1,5-lactone 6-phosphate + H2O <=> 6-Phospho-D-gluconate (R02035, EC 3.1.1.31). Catalysed by 6-phosphogluconolactonase: pgl (KEM63_04925).
3) 6-Phospho-D-gluconate => 2-Dehydro-3-deoxy-6-phospho-D-gluconate. 6-Phospho-D-gluconate <=> 2-Dehydro-3-deoxy-6-phospho-D-gluconate + H2O (R02036, EC 4.2.1.12). Catalysed by phosphogluconate dehydratase: edd (KEM63_04920).
4) 2-Dehydro-3-deoxy-6-phospho-D-gluconate <=> D-Glyceraldehyde 3-phosphate + Pyruvate (R05605, EC 4.1.2.14). Catalysed by 2-dehydro-3-deoxyphosphogluconate aldolase / (4S)-4-hydroxy-2-oxoglutarate aldolase: eda (KEM63_04930).

[Glycine cleavage system (module M00621, complete in this genome)]
1) Glycine + Lipoylprotein <=> [Protein]-S8-aminomethyldihydrolipoyllysine + CO2 (R03425, EC 1.4.4.2). Catalysed by glycine cleavage system P protein (glycine dehydrogenase): gcvP (KEM63_02385).
2) [Protein]-S8-aminomethyldihydrolipoyllysine + Tetrahydrofolate <=> Dihydrolipoylprotein + 5,10-Methylenetetrahydrofolate + Ammonia (R04125, EC 2.1.2.10). Catalysed by glycine cleavage system T protein (aminomethyltransferase): gcvT (KEM63_02375).
3) Dihydrolipoylprotein => Lipoylprotein. Dihydrolipoylprotein + NAD+ <=> Lipoylprotein + NADH + H+ (R03815, EC 1.8.1.4). Catalysed by dihydrolipoyl dehydrogenase: lpdA.
4) From the substrate of step 2: Glycine + Tetrahydrofolate => Ammonia + 5,10-Methylenetetrahydrofolate. Glycine + Tetrahydrofolate + NAD+ <=> 5,10-Methylenetetrahydrofolate + Ammonia + CO2 + NADH + H+ (R01221, EC 1.4.1.27). Catalysed by glycine cleavage system P protein (glycine dehydrogenase): gcvP; dihydrolipoyl dehydrogenase: lpdA; glycine cleavage system T protein (aminomethyltransferase): gcvT; glycine cleavage system H protein: gcvH (KEM63_02380).

[Serine biosynthesis, glycerate-3P => serine (module M00020, complete in this genome)]
1) 3-Phospho-D-glycerate => 3-Phosphonooxypyruvate. 3-Phospho-D-glycerate + NAD+ <=> 3-Phosphonooxypyruvate + NADH + H+ (R01513, EC 1.1.1.95). Catalysed by D-3-phosphoglycerate dehydrogenase / 2-oxoglutarate reductase: serA (KEM63_02285).
2) 3-Phosphonooxypyruvate => O-Phospho-L-serine. O-Phospho-L-serine + 2-Oxoglutarate <=> 3-Phosphonooxypyruvate + L-Glutamate (R04173, EC 2.6.1.52). Catalysed by phosphoserine aminotransferase: serC (KEM63_10950).
3) O-Phospho-L-serine => L-Serine. O-Phospho-L-serine + H2O <=> L-Serine + Orthophosphate (R00582, EC 3.1.3.3). Catalysed by phosphoserine phosphatase: serB (KEM63_03815); phosphoserine / homoserine phosphotransferase: thrH (KEM63_09405).

[Cysteine biosynthesis, serine => cysteine (module M00021, complete in this genome)]
1) L-Serine => O-Acetyl-L-serine. L-Serine + Acetyl-CoA <=> O-Acetyl-L-serine + CoA (R00586, EC 2.3.1.30). Catalysed by serine O-acetyltransferase: cysE (KEM63_03000).
2) O-Acetyl-L-serine + Hydrogen sulfide => L-Cysteine. O-Acetyl-L-serine + Hydrogen sulfide <=> L-Cysteine + Acetate (R00897, EC 2.5.1.47). Catalysed by cysteine synthase: cysK (KEM63_07320).

[Phosphate acetyltransferase-acetate kinase pathway, acetyl-CoA => acetate (module M00579, complete in this genome)]
1) Acetyl-CoA <=> Acetyl phosphate. Acetyl-CoA + Orthophosphate <=> CoA + Acetyl phosphate (R00230, EC 2.3.1.8). Catalysed by phosphate acetyltransferase: pta (KEM63_02875).
2) Acetyl phosphate <=> Acetate. ATP + Acetate <=> ADP + Acetyl phosphate (R00315, EC 2.7.2.1). Catalysed by acetate kinase: KEM63_02880.

[Glyoxylate cycle (module M00012, partly present)]
1) Acetyl-CoA + Oxaloacetate <=> Citrate. Reaction R00351 (gltA, prpC), as in step 1 of module M00009.
2) Citrate => cis-Aconitate. Reaction R01325 (acnB, acnA), as in step 2 of module M00009.
3) cis-Aconitate => Isocitrate. Reaction R01900 (acnB, acnA), as in step 2 of module M00009.
4) Isocitrate => Glyoxylate. Isocitrate <=> Succinate + Glyoxylate (R00479, EC 4.1.3.1). Catalysed by isocitrate/methylisocitrate lyase: KEM63_07965.
5) Acetyl-CoA + Glyoxylate <=> (S)-Malate. (S)-Malate + CoA <=> Acetyl-CoA + H2O + Glyoxylate (R00472, EC 2.3.3.9). Catalysed by malate synthase: KEM63_02260.
6) (S)-Malate <=> Oxaloacetate. Reaction R00342.

[C4-dicarboxylic acid cycle, phosphoenolpyruvate carboxykinase type (module M00170, partly present)]
1) Phosphoenolpyruvate => Oxaloacetate. Orthophosphate + Oxaloacetate <=> H2O + Phosphoenolpyruvate + CO2 (R00345, EC 4.1.1.31). Catalysed by phosphoenolpyruvate carboxylase: ppc (KEM63_12970).
2) Oxaloacetate <=> L-Aspartate. Reaction R00355.
3) L-Aspartate <=> Oxaloacetate. Reaction R00355.
4) Oxaloacetate => Phosphoenolpyruvate. ATP + Oxaloacetate <=> ADP + Phosphoenolpyruvate + CO2 (R00341, EC 4.1.1.49). Catalysed by phosphoenolpyruvate carboxykinase (ATP): KEM63_02665.

[Further reactions]
* Acetyl-CoA => Malonyl-CoA. ATP + Acetyl-CoA + HCO3- <=> ADP + Orthophosphate + Malonyl-CoA (R00742, EC 6.4.1.2). Catalysed by acetyl-CoA carboxylase, biotin carboxylase subunit: accC (KEM63_04025); acetyl-CoA carboxylase carboxyl transferase subunit alpha: accA (KEM63_12775); acetyl-CoA carboxylase carboxyl transferase subunit beta: KEM63_07135.
* 3-Hydroxypropionyl-CoA => Propenoyl-CoA. 3-Hydroxypropionyl-CoA <=> Propenoyl-CoA + H2O (R03045, EC 4.2.1.17). Catalysed by 3-hydroxyacyl-CoA dehydrogenase / enoyl-CoA hydratase / 3-hydroxybutyryl-CoA epimerase / enoyl-CoA isomerase: fadB (KEM63_09130).
* Crotonoyl-CoA <=> (S)-3-Hydroxybutanoyl-CoA. (S)-3-Hydroxybutanoyl-CoA <=> Crotonoyl-CoA + H2O (R03026, EC 4.2.1.17). Catalysed by 3-hydroxyacyl-CoA dehydrogenase / enoyl-CoA hydratase / 3-hydroxybutyryl-CoA epimerase / enoyl-CoA isomerase: fadB.
* (S)-3-Hydroxybutanoyl-CoA <=> Acetoacetyl-CoA. (S)-3-Hydroxybutanoyl-CoA + NAD+ <=> Acetoacetyl-CoA + NADH + H+ (R01975, EC 1.1.1.35). Catalysed by 3-hydroxyacyl-CoA dehydrogenase / enoyl-CoA hydratase / 3-hydroxybutyryl-CoA epimerase / enoyl-CoA isomerase: fadB; 3-hydroxyacyl-CoA dehydrogenase: KEM63_16240.
* Acetoacetyl-CoA <=> Acetyl-CoA. 2 Acetyl-CoA <=> CoA + Acetoacetyl-CoA (R00238, EC 2.3.1.9). Catalysed by acetyl-CoA C-acetyltransferase: KEM63_02830, KEM63_05435, bktB (KEM63_08350), KEM63_14395.
* Pyruvate => Phosphoenolpyruvate. ATP + Pyruvate + H2O <=> AMP + Phosphoenolpyruvate + Orthophosphate (R00199, EC 2.7.9.2). Catalysed by pyruvate, water dikinase: ppsA (KEM63_07930).
* (R)-3-Hydroxybutanoyl-CoA <=> Crotonoyl-CoA. (R)-3-Hydroxybutanoyl-CoA <=> Crotonoyl-CoA + H2O (R03027, EC 4.2.1.55). Catalysed by 3-hydroxybutyryl-CoA dehydratase: KEM63_07375.
* D-Erythrose 4-phosphate + Glycerone phosphate => Sedoheptulose 1,7-bisphosphate. Sedoheptulose 1,7-bisphosphate <=> Glycerone phosphate + D-Erythrose 4-phosphate (R01829, EC 4.1.2.13). Catalysed by fructose-bisphosphate aldolase, class II: fba.
* Pyruvate => Oxaloacetate. ATP + Pyruvate + HCO3- <=> ADP + Orthophosphate + Oxaloacetate (R00344, EC 6.4.1.1). Catalysed by pyruvate carboxylase subunit A: KEM63_16695; pyruvate carboxylase subunit B: oadA (KEM63_16700).
* Hydrogen peroxide => Oxygen. 2 Hydrogen peroxide <=> Oxygen + 2 H2O (R00009, EC 1.11.1.6). Catalysed by catalase: KEM63_11140, KEM63_15275.
* Glycine => L-Serine. 5,10-Methylenetetrahydrofolate + Glycine + H2O <=> Tetrahydrofolate + L-Serine (R00945, EC 2.1.2.1). Catalysed by glycine hydroxymethyltransferase: KEM63_03580.
* Hydroxypyruvate => D-Glycerate. D-Glycerate + NAD+ <=> Hydroxypyruvate + NADH + H+ (R01388, EC 1.1.1.29). Catalysed by glycerate dehydrogenase: KEM63_14065.
* beta-D-Glucose 6-phosphate => D-Glucono-1,5-lactone 6-phosphate. beta-D-Glucose 6-phosphate + NAD+ <=> D-Glucono-1,5-lactone 6-phosphate + NADH + H+ (R10907, EC 1.1.1.363). Catalysed by glucose-6-phosphate 1-dehydrogenase: zwf.
* Acetate => Acetyl-CoA. ATP + Acetate + CoA <=> AMP + Diphosphate + Acetyl-CoA (R00235, EC 6.2.1.1). Catalysed by acetyl-CoA synthetase: acs (KEM63_14390).
* 10-Formyltetrahydrofolate => 5,10-Methenyltetrahydrofolate. 5,10-Methenyltetrahydrofolate + H2O <=> 10-Formyltetrahydrofolate + H+ (R01655, EC 3.5.4.9). Catalysed by methylenetetrahydrofolate dehydrogenase (NADP+) / methenyltetrahydrofolate cyclohydrolase: folD (KEM63_09355).
* 5,10-Methenyltetrahydrofolate => 5,10-Methylenetetrahydrofolate. 5,10-Methylenetetrahydrofolate + NADP+ <=> 5,10-Methenyltetrahydrofolate + NADPH (R01220, EC 1.5.1.5). Catalysed by methylenetetrahydrofolate dehydrogenase (NADP+) / methenyltetrahydrofolate cyclohydrolase: folD.
* 5,10-Methylenetetrahydrofolate => 5-Methyltetrahydrofolate. 5-Methyltetrahydrofolate + NAD+ <=> 5,10-Methylenetetrahydrofolate + NADH + H+ (R07168, EC 1.5.1.54). Catalysed by methylenetetrahydrofolate reductase (NADH): metF (KEM63_02045).
* 3-Oxopropanoate => Acetyl-CoA. 3-Oxopropanoate + CoA + NAD+ <=> Acetyl-CoA + CO2 + NADH + H+ (R00705, EC 1.2.1.18, 1.2.1.27). Catalysed by malonate-semialdehyde dehydrogenase (acetylating) / methylmalonate-semialdehyde dehydrogenase: KEM63_00695.
* 3-Oxopropanoate => Acetyl-CoA. 3-Oxopropanoate + CoA + NADP+ <=> Acetyl-CoA + CO2 + NADPH + H+ (R00706, EC 1.2.1.18). Catalysed by malonate-semialdehyde dehydrogenase (acetylating) / methylmalonate-semialdehyde dehydrogenase: KEM63_00695.
* (S)-Malate <=> Pyruvate + CO2. (S)-Malate + NADP+ <=> Pyruvate + CO2 + NADPH + H+ (R00216, EC 1.1.1.40). Catalysed by malate dehydrogenase (oxaloacetate-decarboxylating)(NADP+): KEM63_15595.
* D-Ribose 5-phosphate <=> 5-Phospho-alpha-D-ribose 1-diphosphate. ATP + D-Ribose 5-phosphate <=> AMP + 5-Phospho-alpha-D-ribose 1-diphosphate (R01049, EC 2.7.6.1). Catalysed by ribose-phosphate pyrophosphokinase: KEM63_14165.
* Pyruvate => Acetyl-CoA. Pyruvate + CoA + NAD+ <=> Acetyl-CoA + CO2 + NADH + H+ (R00209, EC 1.2.1.104). Catalysed by pyruvate dehydrogenase E1 component: aceE (KEM63_03650); dihydrolipoyl dehydrogenase: lpdA; pyruvate dehydrogenase E2 component (dihydrolipoyllysine-residue acetyltransferase): aceF (KEM63_03645).
* (S)-3-Hydroxybutanoyl-CoA <=> Acetoacetyl-CoA. (S)-3-Hydroxybutanoyl-CoA + NADP+ <=> Acetoacetyl-CoA + NADPH + H+ (R01976, EC 1.1.1.157). Catalysed by 3-hydroxybutyryl-CoA dehydrogenase: KEM63_16205.
* 2-Oxoglutarate => Succinyl-CoA. 2-Oxoglutarate + CoA + NAD+ <=> Succinyl-CoA + CO2 + NADH + H+ (R08549, EC 1.2.1.105). Catalysed by 2-oxoglutarate dehydrogenase E1 component: KEM63_06075; dihydrolipoyl dehydrogenase: lpdA; 2-oxoglutarate dehydrogenase E2 component (dihydrolipoamide succinyltransferase): odhB.
* alpha-D-Glucose 6-phosphate <=> beta-D-Fructose 6-phosphate (R02740, EC 5.3.1.9). Catalysed by glucose-6-phosphate isomerase: pgi.
* L-Serine => Ammonia + Pyruvate. L-Serine <=> Pyruvate + Ammonia (R00220, EC 4.3.1.19). Catalysed by threonine dehydratase: ilvA (KEM63_02310), ilvA (KEM63_11285).
* Formate => CO2. Formate + NAD+ <=> H+ + CO2 + NADH (R00519, EC 1.17.1.9). Catalysed by formate dehydrogenase major subunit: fdhF (KEM63_09700).
* Formaldehyde => Formate. S-Formylglutathione + H2O <=> Formate + Glutathione (R00527, EC 3.1.2.12). Catalysed by S-formylglutathione hydrolase: fghA (KEM63_04785).
* Formaldehyde => Formate. S-(Hydroxymethyl)glutathione + NAD+ <=> S-Formylglutathione + NADH + H+ (R06983, EC 1.1.1.284). Catalysed by S-(hydroxymethyl)glutathione dehydrogenase / alcohol dehydrogenase: KEM63_04780.
* Formamide => Formate + Ammonia. Formamide + H2O <=> Formate + Ammonia (R00524, EC 3.5.1.49). Catalysed by formamidase: KEM63_15570.

[Modules complete in this genome]
* Serine biosynthesis, glycerate-3P => serine (M00020)
* Cysteine biosynthesis, serine => cysteine (M00021)
* Citrate cycle, first carbon oxidation, oxaloacetate => 2-oxoglutarate (M00010)
* Citrate cycle, second carbon oxidation, 2-oxoglutarate => oxaloacetate (M00011)
* Glycolysis, core module involving three-carbon compounds (M00002)
* PRPP biosynthesis, ribose-5P => PRPP (M00005)
* Glycolysis (Embden-Meyerhof pathway), glucose => pyruvate (M00001)
* Pentose phosphate pathway, non-oxidative phase, fructose-6P => ribose-5P (M00007)
* Entner-Doudoroff pathway, glucose-6P => glyceraldehyde-3P + pyruvate (M00008)
* Citrate cycle (TCA cycle, Krebs cycle) (M00009)
* Glycine cleavage system (M00621)
* Phosphate acetyltransferase-acetate kinase pathway, acetyl-CoA => acetate (M00579)
* Pyruvate oxidation, pyruvate => acetyl-CoA (M00307)
* Methylcitrate cycle (M00982)
